Organism: Escherichia coli O127:H6 str. E2348/69
Category: Metabolite Pathway / Metabolic

## Description
The degradation of galactose, also known as Leloir pathway, requires 3 main enzymes once Beta-D-galactose has been converted to galactose through an Aldose-1-epimerase. These are: galactokinase , galactose-1-phosphate uridylyltransferase and UDP-glucose 4-epimerase. Beta-D-galactose can be uptaken from the environment through a galactose proton symporter. It can also be produced by lactose degradation involving a lactose permease to uptake lactose from the environment and a beta-galactosidase to turn lactose into Beta-D-galactose. Galactose is degraded through the following process: Beta-D-galactose is introduced into the cytoplasm through a galactose proton symporter, or it can be synthesized from an alpha lactose that is introduced into the cytoplasm through a lactose permease. Alpha lactose interacts with water through a beta-galactosidase resulting in a beta-D-glucose and beta-D-galactose. Beta-D-galactose is isomerized into D-galactose. D-Galactose undergoes phosphorylation through a galactokinase, hence producing galactose 1 phosphate. On the other side of the pathway, a gluose-1-phosphate (product of the interaction of alpha-D-glucose 6-phosphate with a phosphoglucomutase resulting in a alpha-D-glucose-1-phosphate, an isomer of Glucose 1-phosphate, or an isomer of Beta-D-glucose 1-phosphate) interacts with UTP and a hydrogen ion in order to produce a uridine diphosphate glucose. This is followed by the interaction of galactose-1-phosphate with an established amount of uridine diphosphate glucose through a galactose-1-phosphate uridylyltransferase, which in turn output a glucose-1-phosphate and a uridine diphosphate galactose. The glucose -1-phosphate is transformed into a uridine diphosphate glucose through UTP--glucose-1-phosphate uridylyltransferase. The product, uridine diphosphate glucose, can undergo a reversible reaction in which it can be turned into uridine diphosphategalactose through an UDP-glucose 4-epimerase, and so the cycle can keep going as long as more lactose or galactose is imported into the cell.

## References
PMID 3158881, PMID 8905232, PMID 9278503, PMID 7966338, PMID 6313347, PMID 17126292, PMID 9097039, PMID 16738553, PMID 1530890, PMID 14702039

Pathway: Galactose Degradation/Leloir Pathway (SMP0448899)